One subsystem of phaeogem Thalassiosira pseudonana, a genome-scale metabolic model of Thalassiosira pseudonana: 3 reactions and 10 genes.

1. fructokinase
   β-D-fructofuranose + ATP -> H+ + β-D-fructofuranose 6-phosphate + ADP  (cytosol)
   Genes: (THAPSDRAFT_263374) or (THAPSDRAFT_263566) or (THAPSDRAFT_16304)

2. glucose-6-phosphate isomerase
   α-D-glucose 6-phosphate <-> β-D-fructofuranose 6-phosphate  (cytosol)
   Genes: (THAPSDRAFT_38266) or (THAPSDRAFT_270302) or (THAPSDRAFT_270301) or (THAPSDRAFT_bd780) or (THAPSDRAFT_39973)

3. glucokinase
   D-glucopyranose + ATP -> D-glucopyranose 6-phosphate + ADP + H+  (cytosol)
   Genes: (THAPSDRAFT_268372) or (THAPSDRAFT_261320) or (THAPSDRAFT_263566) or (THAPSDRAFT_263374)

Subsystem: sucrose degradation III (sucrose invertase)